Biosynthesis of unsaturated fatty acids in Saccharomyces cerevisiae S288C
Subsystem of Model Exported from COBRA Toolbox (hongzhonglu/yeast_GEM_multi_omics_analysis), a genome-scale metabolic model of Saccharomyces cerevisiae S288C. It holds 32 reactions and 6 genes.

reaction | equation | compartment | EC | gene rule | PMID
peroxisomal acyl-CoA thioesterase | decanoyl-CoA + H2O → coenzyme A + decanoate + H+ | cytoplasm | - | TES1 | -
peroxisomal acyl-CoA thioesterase | H2O + lauroyl-CoA → coenzyme A + H+ + laurate | cytoplasm | - | TES1 | -
peroxisomal acyl-CoA thioesterase | H2O + palmitoyl-CoA → coenzyme A + H+ + palmitate | cytoplasm | - | TES1 | -
peroxisomal acyl-CoA thioesterase | H2O + myristoyl-CoA → coenzyme A + H+ + myristate | cytoplasm | - | TES1 | -
peroxisomal acyl-CoA thioesterase | H2O + stearoyl-CoA → coenzyme A + H+ + stearate | cytoplasm | - | TES1 | -
peroxisomal acyl-CoA thioesterase | H2O + octanoyl-CoA → coenzyme A + H+ + octanoate | cytoplasm | - | TES1 | -
enoyl-ACP reductase (butanoyl-ACP) | H+ + NADPH + trans-but-2-enoyl-ACP → NADP(+) + butanoyl-ACP | cytoplasm | - | ETR1 | -
enoyl-ACP reductase (hexanoyl-ACP) | H+ + NADPH + trans-hex-2-enoyl-ACP → NADP(+) + hexanoyl-ACP | cytoplasm | - | ETR1 | -
enoyl-ACP reductase (octanoyl-ACP) | H+ + NADPH + trans-oct-2-enoyl-ACP → NADP(+) + octanoyl-ACP | cytoplasm | - | ETR1 | -
elongase I (3-oxotetradecanoyl-CoA) | lauroyl-CoA + malonyl-CoA + H+ → carbon dioxide + coenzyme A + 3-oxotetradecanoyl-CoA | cytoplasm | - | ELO1 | -
B-ketoacyl-CoA reductase ((S)-3-hydroxytetradecanoyl-CoA) | H+ + 3-oxotetradecanoyl-CoA + NADPH → NADP(+) + (S)-3-hydroxytetradecanoyl-CoA | cytoplasm | - | IFA38 | -
B-ketoacyl-CoA reductase (3-hydroxyoctadecanoyl-CoA) | H+ + 3-oxooctadecanoyl-CoA + NADPH → NADP(+) + 3-hydroxyoctadecanoyl-CoA | cytoplasm | - | IFA38 | -
B-ketoacyl-CoA reductase (3-hydroxyicosanoyl-CoA) | H+ + 3-oxoicosanoyl-CoA + NADPH → NADP(+) + 3-hydroxyicosanoyl-CoA | cytoplasm | - | IFA38 | -
B-ketoacyl-CoA reductase (3-hydroxydocosanoyl-CoA) | H+ + 3-oxodocosanoyl-CoA + NADPH → NADP(+) + 3-hydroxydocosanoyl-CoA | cytoplasm | - | IFA38 | -
B-ketoacyl-CoA reductase (3-hydroxytetracosanoyl-CoA) | H+ + 3-oxotetracosanoyl-CoA + NADPH → NADP(+) + 3-hydroxytetracosanoyl-CoA | cytoplasm | - | IFA38 | -
B-ketoacyl-CoA reductase ((S)-3-hydroxyhexacosanoyl-CoA) | H+ + 3-oxohexacosanoyl-CoA + NADPH → NADP(+) + (S)-3-hydroxyhexacosanoyl-CoA | cytoplasm | - | IFA38 | -
trans-2-enoyl-CoA reductase (n-C14:0CoA) | H+ + NADPH + trans-tetradec-2-enoyl-CoA → myristoyl-CoA + NADP(+) | cytoplasm | - | TSC13 | -
elongase I (3-oxopalmitoyl-CoA) | malonyl-CoA + H+ + myristoyl-CoA → carbon dioxide + coenzyme A + 3-oxopalmitoyl-CoA | cytoplasm | - | ELO1 | -
B-ketoacyl-CoA reductase ((S)-3-hydroxypalmitoyl-CoA) | H+ + 3-oxopalmitoyl-CoA + NADPH → NADP(+) + (S)-3-hydroxypalmitoyl-CoA | cytoplasm | - | IFA38 | -
trans-2-enoyl-CoA reductase (n-C16:0CoA) | H+ + NADPH + trans-hexadec-2-enoyl-CoA → palmitoyl-CoA + NADP(+) | cytoplasm | - | TSC13 | -
palmitoyl-CoA desaturase (n-C16:0CoA -> n-C16:1CoA), ER membrane | H+ + palmitoyl-CoA + oxygen + NADH → 2 H2O + palmitoleoyl-CoA(4-) + NAD | cytoplasm | - | OLE1 | -
trans-2-enoyl-CoA reductase (n-C18:0CoA) | H+ + NADPH + trans-octadec-2-enoyl-CoA → stearoyl-CoA + NADP(+) | cytoplasm | - | TSC13 | -
stearoyl-CoA desaturase (n-C18:0CoA -> n-C18:1CoA), ER membrane | H+ + stearoyl-CoA + oxygen + NADH → 2 H2O + NAD + oleoyl-CoA | cytoplasm | - | OLE1 | -
trans-2-enoyl-CoA reductase (n-C20:0CoA) | H+ + NADPH + trans-icos-2-enoyl-CoA → icosanoyl-CoA + NADP(+) | cytoplasm | - | TSC13 | -
trans-2-enoyl-CoA reductase (n-C22:0CoA) | H+ + NADPH + trans-docos-2-enoyl-CoA → docosanoyl-CoA + NADP(+) | cytoplasm | - | TSC13 | -
trans-2-enoyl-CoA reductase (n-C24:0CoA) | H+ + NADPH + trans-tetracos-2-enoyl-CoA → tetracosanoyl-CoA + NADP(+) | cytoplasm | - | TSC13 | -
trans-2-enoyl-CoA reductase (n-C26:0CoA) | H+ + NADPH + trans-hexacos-2-enoyl-CoA → NADP(+) + hexacosanoyl-CoA | cytoplasm | - | TSC13 | -
peroxisomal acyl-CoA thioesterase (4:0) | H2O + butanoyl-CoA → coenzyme A + 5 H+ + butyrate | cytoplasm | - | TES1 | -
peroxisomal acyl-CoA thioesterase (6:0) | H2O + hexanoyl-CoA → coenzyme A + 5 H+ + hexanoate | cytoplasm | - | TES1 | -
peroxisomal acyl-CoA thioesterase (16:1) | H2O + palmitoleoyl-CoA(4-) → coenzyme A + H+ + palmitoleate | cytoplasm | - | TES1 | -
peroxisomal acyl-CoA thioesterase (18:1) | H2O + oleoyl-CoA → coenzyme A + H+ + oleate | cytoplasm | - | TES1 | -
palmitoyl-CoA hydrolase | H2O + trans-2,cis-9-octadecadienoyl-CoA → coenzyme A + H+ + (9Z,12Z)-octadecadienoate | cytoplasm | - | - | -

Genes: TES1, ETR1, ELO1, IFA38, TSC13, OLE1